One subsystem of SRR9219993.asm1 (Gibbons-Lab/2021_microbiome_course_data), a genome-scale metabolic model of an organism or community that the file does not name: 5 reactions and 17 genes.
The model file names no subsystems; reactions are grouped by the subsystem or pathway that their identifiers have in BiGG, VMH, KEGG or MetaCyc, so a group may be only a fragment of its pathway.

1. CELLBpts_2
   Cellobiose [extracellular space] + 2 H+ [cytosol] + Phosphoenolpyruvate [cytosol] → Cellobiose 6 phosphate C12H21O14P [cytosol] + Pyruvate [cytosol]
   Genes: k141_61_2 or k141_798_1 or (k141_2627_13 and k141_798_1) or (k141_1796_2 and k141_2627_11 and k141_798_1) or (k141_2916_122 and k141_798_1 and k141_816_2)

2. DACHpts
   Diacetylchitobiose [extracellular space] + Phosphoenolpyruvate [cytosol] → Diacetylchitobiose-6-phosphate [cytosol] + Pyruvate [cytosol]
   Genes: k141_2627_13 and k141_2916_122 and k141_798_1

3. GLCADpts
   Alpha D-glucose [extracellular space] + Phosphoenolpyruvate [cytosol] → Alpha-D-glucose 6 phosphate [cytosol] + Pyruvate [cytosol]
   Genes: k141_1313_18 or (k141_1313_18 and k141_896_87) or (k141_2916_2 and k141_896_87) or (k141_3169_60 and k141_663_1)

4. D-sorbitol transport via PEP:Pyr PTS
   Phosphoenolpyruvate [cytosol] + D-Sorbitol [extracellular space] → Pyruvate [cytosol] + D-Sorbitol 6-phosphate [cytosol]
   Genes: k141_896_88 or (k141_283_14 and k141_283_15) or (k141_283_13 and k141_283_14 and k141_283_15)
   MetaNetX MNXR104290

5. TGTpts
   Phosphoenolpyruvate [cytosol] + Tagatose [extracellular space] → Pyruvate [cytosol] + D-Tagatose 6-phosphate [cytosol]
   Genes: k141_3640_87

Genes: k141_61_2, k141_798_1, k141_2627_13, k141_1796_2, k141_2627_11, k141_2916_122, k141_816_2, k141_1313_18, k141_896_87, k141_2916_2, k141_3169_60, k141_663_1, k141_896_88, k141_283_14, k141_283_15, k141_283_13, k141_3640_87

Subsystem: PEP-dependent transporter